One subsystem of iCN718 strain model 470.3351, a genome-scale metabolic model of Acinetobacter baumannii strain 470.3351: 5 reactions and 8 genes.

- Cys Gly C5H10N2O3S + H2O → L-Cysteine + Glycine in the cytosol. Alanyl aminopeptidase (cys-gly) (EC 3.4.11.1, 3.4.11.2, 3.4.11.23), encoded by ABAYE3540 or ABAYE1469 or ABAYE1209.
- ATP C10H12N5O13P3 + L-Cysteine + L-Glutamate ⇌ ADP C10H12N5O10P2 + Gamma-L-Glutamyl-L-cysteine + H+ + Phosphate in the cytosol. Gamma-glutamylcysteine synthetase (EC 6.3.2.2), encoded by ABAYE0116.
- ATP C10H12N5O13P3 + Gamma-L-Glutamyl-L-cysteine + Glycine ⇌ ADP C10H12N5O10P2 + Reduced glutathione + H+ + Phosphate in the cytosol. Glutathione synthetase (EC 6.3.2.3), encoded by ABAYE0147.
- 2 Reduced glutathione + Hydrogen peroxide ⇌ Oxidized glutathione + 2 H2O in the cytosol. Glutathione peridoxase (EC 1.11.1.9), encoded by ABAYE2184 or ABAYE3713.
- Reduced glutathione + H2O → Cys Gly C5H10N2O3S + L-Glutamate in the cytosol. Glutathione hydralase (periplasmic) (EC 3.4.19, 3.4.19.13), encoded by ABAYE2905.

Genes: ABAYE3540, ABAYE1469, ABAYE1209, ABAYE2184, ABAYE3713, ABAYE2905, ABAYE0116, ABAYE0147

Subsystem: Glutathione metabolism